Pentose and glucuronate interconversions in Pseudomonas aeruginosa
Subsystem of Pseudomonas_aeruginosa_UCBPP-PA14_SEED_model (liaochen1988/Source_code_for_Pseudomonas_Metabolomics_Paper), a genome-scale metabolic model of Pseudomonas aeruginosa. It holds 7 reactions and 11 genes.
The model file names no subsystems; reactions are grouped by the subsystem or pathway that their identifiers have in BiGG, VMH, KEGG or MetaCyc, so a group may be only a fragment of its pathway.

- L-Arabinose <-> L-Ribulose in the cytosol_0. L Arabinose aldose ketose isomerase (EC 5.3.1.4), encoded by fig|287.6656.peg.2703 or fig|287.6656.peg.6005 or fig|287.6656.peg.1512.
- Xylose <-> D-Lyxulose in the cytosol_0. D xylose aldose ketose isomerase (EC 5.3.1.5), encoded by fig|287.6656.peg.5250.
- ATP + D-Lyxulose <-> ADP + H+ + D-Xylulose5-phosphate in the cytosol_0. ATP:D-xylulose 5-phosphotransferase (EC 2.7.1.17), encoded by fig|287.6656.peg.2863.
- UTP + Glucose-1-phosphate <-> PPi + UDP-glucose in the cytosol_0. UTP:alpha-D-glucose-1-phosphate uridylyltransferase (EC 2.7.7.9), encoded by fig|287.6656.peg.3199.
- H2O + 2 NAD + UDP-glucose <-> 2 NADH + 3 H+ + UDPglucuronate in the cytosol_0. UDP glucose NAD 6 oxidoreductase (EC 1.1.1.22), encoded by fig|287.6656.peg.3200 or fig|287.6656.peg.1504.
- L-ribulose-5-phosphate <-> L-Xylulose 5-phosphate in the cytosol_0. L-ribulose-5-phosphate 3-epimerase (EC 5.-.-.-, 5.1.3.1, 5.1.3.22), encoded by fig|287.6656.peg.5972 or fig|287.6656.peg.1905.
- L-Xylulose 1-phosphate <-> Glycerone-phosphate + Glycolaldehyde in the cytosol_0. L xylulose 1 phosphate glycolaldehyde lyase glycerone phosphate forming (EC 4.1.2.19), encoded by fig|287.6656.peg.1446.